One subsystem of iML1515_old (hongzhonglu/AlphaGEM), a genome-scale metabolic model of Escherichia coli str. K-12 substr. MG1655: 151 reactions and 100 genes.

reaction | equation | compartment | EC | gene rule | PMID
nucleoside-diphosphatase (GDP) | H2O + GDP => Phosphate + H+ + GMP | cytosol | 3.6.1.42, 3.6.1.5, 3.6.1.6 | nudJ or yibQ | -
5'-nucleotidase (GMP) | H2O + GMP => Phosphate + Guanosine | cytosol | 3.1.3.5 | umpG or yrfG or yfdR or umpH | -
purine-nucleoside phosphorylase (Guanosine) | Phosphate + Guanosine <=> Guanine + alpha-D-Ribose 1-phosphate | cytosol | 2.4.2.1, 2.4.2.15 | xapA or deoD | -
guanine deaminase | Guanine + H+ + H2O => Xanthine + Ammonium | cytosol | 3.5.4.3 | guaD | -
xanthine phosphoribosyltransferase | Xanthine + 5-Phospho-alpha-D-ribose 1-diphosphate => Xanthosine 5'-phosphate + Diphosphate | cytosol | 2.4.2.22, 2.4.2.8 | gpt | -
5'-nucleotidase (XMP) | Xanthosine 5'-phosphate + H2O => Phosphate + Xanthosine | cytosol | 3.1.3.5 | umpG | -
purine-nucleoside phosphorylase (Xanthosine) | Phosphate + Xanthosine <=> Xanthine + alpha-D-Ribose 1-phosphate | cytosol | 2.4.2.-, 2.4.2.1 | xapA | -
pyrimidine-nucleoside phosphorylase (uracil) | Phosphate + Uridine <=> Uracil + alpha-D-Ribose 1-phosphate | cytosol | 2.4.2.2, 2.4.2.3 | udp | -
purine-nucleoside phosphorylase (Inosine) | Phosphate + Inosine <=> Hypoxanthine + alpha-D-Ribose 1-phosphate | cytosol | 2.4.2.1, 2.4.2.15 | xapA or deoD | -
hypoxanthine phosphoribosyltransferase (Hypoxanthine) | 5-Phospho-alpha-D-ribose 1-diphosphate + Hypoxanthine => Diphosphate + IMP | cytosol | 2.4.2.8 | gpt or hpt | -
5'-nucleotidase (IMP) | H2O + IMP => Phosphate + Inosine | cytosol | 3.1.3.5, 3.1.3.99 | umpG or yrfG | -
insosine kinase | ATP + Inosine => H+ + IMP + ADP | cytosol | 2.7.1.73 | gsk | -
Inosine hydrolase | H2O + Inosine => Hypoxanthine + D-Ribose | cytosol | 3.2.2.1, 3.2.2.2, 3.2.2.8 | rihC | -
purine-nucleoside phosphorylase (Deoxyinosine) | Deoxyinosine + Phosphate <=> 2-Deoxy-D-ribose 1-phosphate + Hypoxanthine | cytosol | 2.4.2.1, 2.4.2.4 | deoD or xapA | -
thymidine phosphorylase | Phosphate + Thymidine <=> 2-Deoxy-D-ribose 1-phosphate + Thymine | cytosol | 2.4.2.2, 2.4.2.4 | deoA | -
deoxyuridine phosphorylase | Phosphate + Deoxyuridine <=> Uracil + 2-Deoxy-D-ribose 1-phosphate | cytosol | 2.4.2.1, 2.4.2.2, 2.4.2.3 | deoA or deoD | -
purine-nucleoside phosphorylase (Deoxyadenosine) | dad__2 + Phosphate <=> 2-Deoxy-D-ribose 1-phosphate + Adenine | cytosol | 2.4.2.1 | deoD | -
purine-nucleoside phosphorylase (Deoxyguanosine) | Deoxyguanosine + Phosphate <=> 2-Deoxy-D-ribose 1-phosphate + Guanine | cytosol | 2.4.2.1, 2.4.2.4 | xapA or deoD | -
guanine phosphoribosyltransferase | Guanine + 5-Phospho-alpha-D-ribose 1-diphosphate => GMP + Diphosphate | cytosol | 2.4.2.22, 2.4.2.7, 2.4.2.8 | hpt or gpt | -
guanylate kinase (GMP:ATP) | GMP + ATP <=> GDP + ADP | cytosol | 2.7.4.8 | gmk | -
purine-nucleoside phosphorylase (Adenosine) | Adenosine + Phosphate <=> Adenine + alpha-D-Ribose 1-phosphate | cytosol | 2.4.2.1 | deoD | -
adenine phosphoribosyltransferase | Adenine + 5-Phospho-alpha-D-ribose 1-diphosphate => Diphosphate + AMP | cytosol | 2.4.2.7, 2.4.2.8 | apt | -
adenine deaminase | H2O + Adenine + H+ => Hypoxanthine + Ammonium | cytosol | 3.5.4.2 | adeD | -
hypoxanthine dehydrogenase | H2O + Hypoxanthine + NAD+ => Xanthine + H+ + NADH | cytosol | 1.17.1.4 | xdhA and xdhB and xdhC | -
xanthine dehydrogenase | H2O + Xanthine + NAD+ => Urate + H+ + NADH | cytosol | 1.17.1.4 | xdhA and xdhB and xdhC | -
uracil phosphoribosyltransferase | Uracil + 5-Phospho-alpha-D-ribose 1-diphosphate => Diphosphate + UMP | cytosol | 2.4.2.9 | upp | -
5'-nucleotidase (UMP) | UMP + H2O => Phosphate + Uridine | cytosol | 3.1.3.5 | umpG or yjjG or umpH | -
uridine kinase (ATP:Uridine) | ATP + Uridine => UMP + H+ + ADP | cytosol | 2.7.1.213, 2.7.1.48 | udk | -
UMP kinase | UMP + ATP <=> UDP + ADP | cytosol | 2.7.4.14, 2.7.4.22, 2.7.4.4 | cmk or pyrH | -
uridine kinase (GTP:Uridine) | GTP + Uridine => UMP + GDP + H+ | cytosol | 2.7.1.48 | udk | -
dihydrouracil dehydrogenase (NAD) | 5,6-dihydrouracil + NAD+ <=> Uracil + NADH + H+ | cytosol | 1.3.1.1 | preA and preT | -
pyrimidine oxygenase | O2 + Uracil + H+ + NADH => Ureidoacrylate peracid + NAD+ | cytosol | - | rutF and rutA | -
peroxyureidoacrylate hydrolase | H2O + Ureidoacrylate peracid => H+ + Peroxyaminoacrylate + Carbamate | cytosol | 3.5.1.110 | rutB | -
carbamate deaminase | 2 H+ + Carbamate => Ammonium + CO2 | cytosol | 3.5.1.110, 4.2.1.104 | none (spontaneous) | -
peroxyaminoacrylate reductase | NADH + Peroxyaminoacrylate => 3-Aminoacrylate + H2O + NAD+ | cytosol | - | rutC | -
3-aminoacrylate hydrolase | 3-Aminoacrylate + H2O + H+ => Malonate semialdehyde + Ammonium | cytosol | 3.5.1.- | rutD | -
malonic semialdehyde reductase | NADPH + H+ + Malonate semialdehyde => 3-Hydroxypropanoate + NADP+ | cytosol | 1.1.1.-, 1.1.1.298 | rutE or ydfG | -
Xanthosine hydrolase | H2O + Xanthosine => D-Ribose + Xanthine | cytosol | 3.2.2.1 | rihC | -
guanosine kinase | ATP + Guanosine => GMP + H+ + ADP | cytosol | 2.7.1.73 | gsk | -
nucleoside-diphosphatase (UDP) | UDP + H2O => UMP + Phosphate + H+ | cytosol | 3.1.3.2, 3.6.1.5, 3.6.1.6 | yibQ | -
Nucleoside triphosphate pyrophosphorylase (gtp) | GTP + H2O => Diphosphate + GMP + H+ | cytosol | 3.6.1.-, 3.6.1.8, 3.6.1.9 | mutT or mazG | -
Nucleoside triphosphate tripolyhydrolase | H2O + GTP => Inorganic triphosphate + Guanosine | cytosol | - | dgt | -
ribonucleoside-diphosphate reductase (ADP) | Reduced thioredoxin + ADP => dADP + H2O + Oxidized thioredoxin | cytosol | 1.17.4.1 | (trxC and (nrdA and nrdB)) or (trxA and (nrdA and nrdB)) | -
nucleoside-diphosphate kinase (ATP:dADP) | dADP + ATP <=> ADP + dATP | cytosol | 2.7.4.6 | adk or ndk | -
dATP amine hydrolysis (spontaneous) | H2O + H+ + dATP => dITP + Ammonium | cytosol | - | none (spontaneous) | -
Nucleoside triphosphate pyrophosphorylase (ditp) | dITP + H2O => dIMP + Diphosphate + H+ | cytosol | 3.6.1.-, 3.6.1.66 | rdgB | -
5'-nucleotidase (dIMP) | dIMP + H2O => Deoxyinosine + Phosphate | cytosol | - | umpG or yfbR or yrfG or yfdR | -
nucleoside-triphosphatase (dITP) | dITP + H2O => Phosphate + H+ + dIDP | cytosol | - | yjjX | -
Nucleoside triphosphate pyrophosphorylase (datp) | dATP + H2O => dAMP + Diphosphate + H+ | cytosol | 3.6.1.19, 3.6.1.9 | nudB or mazG | -
5'-nucleotidase (dAMP) | dAMP + H2O => dad__2 + Phosphate | cytosol | 3.1.3.5, 3.1.3.89 | umpG or yfbR or yfdR | -
Deoxyadenosine deaminase | H2O + dad__2 + H+ => Deoxyinosine + Ammonium | cytosol | 3.5.4.4 | add | -
deoxyadenylate kinase | dAMP + ATP <=> dADP + ADP | cytosol | 2.7.4.11, 2.7.4.13, 2.7.4.3 | adk | -
ribonucleoside-diphosphate reductase (UDP) | UDP + Reduced thioredoxin => Oxidized thioredoxin + dUDP + H2O | cytosol | 1.17.4.1 | (trxA and (nrdA and nrdB)) or ((nrdA and nrdB) and trxC) | -
nucleoside-diphosphate kinase (ATP:dUDP) | ATP + dUDP <=> dUTP + ADP | cytosol | 2.7.4.6 | adk or ndk | -
dUTP diphosphatase | H2O + dUTP => Diphosphate + dUMP + H+ | cytosol | 3.6.1.-, 3.6.1.23, 3.6.1.9 | dut or nudI | -
thymidylate synthase | 5,10-Methylenetetrahydrofolate + dUMP => dTMP + 7,8-Dihydrofolate | cytosol | 2.1.1.45 | thyA | -
5'-nucleotidase (dTMP) | H2O + dTMP => Phosphate + Thymidine | cytosol | 3.1.3.35, 3.1.3.5, 3.1.3.89 | umpG or yjjG or yfbR or yfdR | -
thymidine kinase (ATP:thymidine) | ATP + Thymidine => dTMP + H+ + ADP | cytosol | 2.7.1.145, 2.7.1.21 | tdk | -
dTMP kinase | dTMP + ATP <=> dTDP + ADP | cytosol | 2.7.4.12, 2.7.4.13, 2.7.4.9 | tmk | -
nucleoside-diphosphate kinase (ATP:dTDP) | dTDP + ATP <=> dTTP + ADP | cytosol | 2.7.4.6 | adk or ndk | -
Nucleoside triphosphate pyrophosphorylase (dttp) | H2O + dTTP => Diphosphate + dTMP + H+ | cytosol | 3.6.1.19, 3.6.1.9 | mazG or nudI or yhdE | -
Pyruvate Kinase (Anaerobic, dTTP forming) | Phosphoenolpyruvate + dTDP + H+ => dTTP + Pyruvate | cytosol | - | pykA | -
5'-nucleotidase (dUMP) | H2O + dUMP => Phosphate + Deoxyuridine | cytosol | 3.1.3.5, 3.1.3.89 | umpG or yjjG or yfbR or yfdR | -
deoxyuridine kinase (ATP:Deoxyuridine) | ATP + Deoxyuridine => dUMP + H+ + ADP | cytosol | 2.7.1.145, 2.7.1.21 | tdk | -
5'-nucleotidase (CMP) | H2O + CMP => Cytidine + Phosphate | cytosol | 3.1.3.5, 3.1.3.91 | umpG or umpH | -
cytidine kinase (ATP) | Cytidine + ATP => H+ + ADP + CMP | cytosol | 2.7.1.213, 2.7.1.48 | udk | -
cytidine kinase (GTP) | Cytidine + GTP => GDP + H+ + CMP | cytosol | 2.7.1.213, 2.7.1.48 | udk | -
cytidine deaminase | Cytidine + H2O + H+ => Uridine + Ammonium | cytosol | 3.5.4.5 | cdd | -
CMP nucleosidase | H2O + CMP => Cytosine + alpha-D-Ribose 5-phosphate | cytosol | 3.2.2.10 | - | -
Cytosine deaminase | H2O + Cytosine + H+ => Uracil + Ammonium | cytosol | 3.5.4.1 | codA | -
adenylate kinase | AMP + ATP <=> 2 ADP | cytosol | 2.7.4.3 | adk | -
Gp4G hydrolase | P1,P4-Bis(5'-guanosyl) tetraphosphate + H2O => 2 GDP + 2 H+ | cytosol | - | apaH | -
cytidylate kinase (CMP) | ATP + CMP <=> CDP + ADP | cytosol | 2.7.4.14, 2.7.4.25 | cmk | -
nucleoside-diphosphatase (CDP) | CDP + H2O => Phosphate + H+ + CMP | cytosol | - | yibQ | -
ribonucleoside-diphosphate reductase (CDP) | CDP + Reduced thioredoxin => Oxidized thioredoxin + H2O + dCDP | cytosol | 1.17.4.1 | (trxA and (nrdA and nrdB)) or (trxC and (nrdA and nrdB)) | -
cytidylate kinase (dCMP) | dCMP + ATP <=> ADP + dCDP | cytosol | 2.7.4.13, 2.7.4.14, 2.7.4.25 | cmk | -
nucleoside-diphosphate kinase (ATP:dCDP) | dCDP + ATP <=> ADP + dCTP | cytosol | 2.7.4.6 | adk or ndk | -
Nucleoside triphosphate pyrophosphorylase (dctp) | H2O + dCTP => dCMP + Diphosphate + H+ | cytosol | 3.6.1.12, 3.6.1.65, 3.6.1.9 | nudI or mazG or nudG | -
5'-nucleotidase (dCMP) | dCMP + H2O => Deoxycytidine + Phosphate | cytosol | 3.1.3.5, 3.1.3.89 | umpG or yfbR or yfdR | -
deoxycytidine deaminase | Deoxycytidine + H2O + H+ => Deoxyuridine + Ammonium | cytosol | 3.5.4.5 | cdd | -
dCTP deaminase | H+ + H2O + dCTP => dUTP + Ammonium | cytosol | 3.5.4.13 | dcd | -
nucleoside-diphosphate kinase (ATP:CDP) | CDP + ATP <=> CTP + ADP | cytosol | 2.7.4.6 | ndk or adk | -
Nucleoside triphosphate pyrophosphorylase (ctp) | CTP + H2O => Diphosphate + H+ + CMP | cytosol | 3.6.1.65, 3.6.1.8, 3.6.1.9 | nudG or mazG | -
nucleoside-triphosphatase (CTP) | CTP + H2O => CDP + Phosphate + H+ | cytosol | 3.6.1.15, 3.6.1.5 | rsgA | -
ribonucleoside-diphosphate reductase (CDP) (glutaredoxin) | CDP + glutaredoxin (reduced) => glutaredoxin (oxidized) + H2O + dCDP | cytosol | - | (grxA and (nrdE and nrdF)) or ((nrdE and nrdF) and grxC) or ((nrdE and nrdF) and grxB) or ((nrdE and nrdF) and grxD) | -
Pyruvate Kinase (Anaerobic, CTP forming) | Phosphoenolpyruvate + CDP + H+ => CTP + Pyruvate | cytosol | 2.7.1.40 | pykA | -
ribonucleoside-triphosphate reductase (CTP) (flavodoxin) | 2 Flavodoxin reduced + 2 H+ + CTP => H2O + 2 flavodoxin semi oxidized + dCTP | cytosol | - | (fpr and fldA and nrdD and nrdG) or (fpr and fldB and nrdD and nrdG) or (fldB and nrdD) or (fldA and nrdD) | -
nucleoside-diphosphate kinase (ATP:UDP) | UDP + ATP <=> UTP + ADP | cytosol | 2.7.4.6 | adk or ndk | -
Nucleoside triphosphate pyrophosphorylase (utp) | UTP + H2O => UMP + Diphosphate + H+ | cytosol | 3.6.1.8, 3.6.1.9 | mazG or yhdE | -
ribonucleoside-triphosphate reductase (UTP) (flavodoxin) | UTP + 2 Flavodoxin reduced + 2 H+ => 2 flavodoxin semi oxidized + H2O + dUTP | cytosol | - | (fpr and fldA and nrdD and nrdG) or (fpr and fldB and nrdD and nrdG) or (fldA and nrdD) or (fldB and nrdD) | -
nucleoside-diphosphate kinase (ATP:GDP) | GDP + ATP <=> GTP + ADP | cytosol | 2.7.4.6 | adk or ndk | -
AMP nucleosidase | H2O + AMP => Adenine + alpha-D-Ribose 5-phosphate | cytosol | 3.2.2.4 | amn | -
5'-nucleotidase (AMP) | H2O + AMP => Phosphate + Adenosine | cytosol | 3.1.3.5 | umpG or yfdR or yrfG or umpH | -
Adenosine deaminase | H2O + Adenosine + H+ => Inosine + Ammonium | cytosol | 3.5.4.4 | add | -
adenosine kinase | ATP + Adenosine => AMP + ADP + H+ | cytosol | 2.7.1.20, 2.7.1.74 | adk | -
ADPribose diphosphatase | H2O + ADPribose => alpha-D-Ribose 5-phosphate + AMP + 2 H+ | cytosol | 3.6.1.13 | nudE or nudF | -
nicotinate-nucleotide adenylyltransferase | Nicotinate D-ribonucleotide + H+ + ATP <=> Deamino-NAD+ + Diphosphate | cytosol | 2.7.7.1, 2.7.7.18 | nadD | -
Nucleoside triphosphate pyrophosphorylase (atp) | ATP + H2O => Diphosphate + AMP + H+ | cytosol | 3.6.1.8, 3.6.1.9 | mazG or ycaO | -
Ap5A hydrolase | H2O + P1,P5-Bis(5'-adenosyl) pentaphosphate => ATP + ADP + 2 H+ | cytosol | 3.6.1.61 | apaH | -
adenylate cyclase | ATP => Diphosphate + cAMP | cytosol | 4.6.1.1 | cyaA | -
3',5'-cyclic-nucleotide phosphodiesterase | H2O + cAMP => AMP + H+ | cytosol | 3.1.4.17, 3.1.4.53 | dosP or cpdA | -
nucleoside-triphosphatase (GTP) | GTP + H2O => Phosphate + GDP + H+ | cytosol | 3.6.1.15, 3.6.1.5, 3.6.5.1 | rsgA or yjiA or hypB or argK or yeiR or selB or hflX | -
adentylate kinase (GTP) | GTP + AMP <=> GDP + ADP | cytosol | 2.7.4.10, 2.7.4.4 | adk | -
nucleoside-triphosphatase (GTP) (periplasm) | H2O + GTP => Phosphate + GDP + H+ | periplasm | 3.6.1.15, 3.6.1.5, 3.6.5.1 | appA | -
5'-nucleotidase (dGMP) | H2O + dGMP => Phosphate + Deoxyguanosine | periplasm | 3.1.3.5, 3.1.3.89 | aphA or ushA | -
ribonucleoside-diphosphate reductase (UDP) (glutaredoxin) | glutaredoxin (reduced) + UDP => dUDP + H2O + glutaredoxin (oxidized) | cytosol | - | (grxA and (nrdE and nrdF)) or ((nrdE and nrdF) and grxC) or ((nrdE and nrdF) and grxD) or ((nrdE and nrdF) and grxB) | -
ribonucleoside-diphosphate reductase (ADP) (glutaredoxin) | glutaredoxin (reduced) + ADP => glutaredoxin (oxidized) + H2O + dADP | cytosol | - | ((nrdE and nrdF) and grxB) or ((nrdE and nrdF) and grxC) or (grxA and (nrdE and nrdF)) or ((nrdE and nrdF) and grxD) | -
ribonucleoside-diphosphate reductase (GDP) (glutaredoxin) | GDP + glutaredoxin (reduced) => glutaredoxin (oxidized) + H2O + dGDP | cytosol | - | (grxA and (nrdE and nrdF)) or ((nrdE and nrdF) and grxB) or ((nrdE and nrdF) and grxD) or ((nrdE and nrdF) and grxC) | -
nucleoside-diphosphate kinase (ATP:dGDP) | dGDP + ATP <=> dGTP + ADP | cytosol | 2.7.4.6 | adk or ndk | -
Nucleoside triphosphate pyrophosphorylase (dgtp) | dGTP + H2O => Diphosphate + dGMP + H+ | cytosol | 3.6.1.-, 3.6.1.19, 3.6.1.9 | mutT or mazG | -
deoxyguanylate kinase (dGMP:ATP) | dGMP + ATP <=> dGDP + ADP | cytosol | 2.7.4.12, 2.7.4.13, 2.7.4.8 | gmk | -
5'-nucleotidase (dGMP) | H2O + dGMP => Deoxyguanosine + Phosphate | cytosol | 3.1.3.5, 3.1.3.89 | umpG or yfbR or yrfG or yfdR | -
Nucleoside triphosphate tripolyhydrolase | H2O + dGTP => Deoxyguanosine + Inorganic triphosphate | cytosol | 3.1.5.1 | dgt | -
guanylate cyclase | GTP => Diphosphate + 3',5'-Cyclic GMP | cytosol | 4.6.1.1, 4.6.1.2 | - | -
3',5'-cyclic-nucleotide phosphodiesterase | H2O + 3',5'-Cyclic GMP => GMP + H+ | cytosol | 3.1.4.17, 3.1.4.35 | dosP | -
2',3'-cyclic-nucleotide phosphodiesterase (UMP) (periplasm) | H2O + 2',3'-Cyclic UMP => 3'-UMP + H+ | periplasm | 3.1.4.16 | cpdB | -
3'-nucleotidase (UMP) (periplasm) | H2O + 3'-UMP => Phosphate + Uridine | periplasm | 3.1.3.6 | cpdB or phoA | -
2',3'-cyclic-nucleotide phosphodiesterase (CMP) (periplasm) | H2O + 2',3'-Cyclic CMP => 3'-cmp + H+ | periplasm | 3.1.4.16 | cpdB | -
3'-nucleotidase (CMP) (periplasm) | H2O + 3'-cmp => Phosphate + Cytidine | periplasm | 3.1.3.6 | cpdB or phoA or phoA | -
2',3'-cyclic-nucleotide phosphodiesterase (GMP) (periplasm) | 2',3'-Cyclic GMP + H2O => H+ + 3'-GMP | periplasm | 3.1.4.16 | cpdB | -
3'-nucleotidase (GMP) (periplasm) | H2O + 3'-GMP => Phosphate + Guanosine | periplasm | 3.1.3.6 | cpdB or phoA | -
ATP amine hydrolysis (spontaneous) | H2O + ATP + H+ => ITP + Ammonium | cytosol | 3.5.4.17, 3.5.4.18 | none (spontaneous) | -
adentylate kinase (ITP) | ITP + AMP <=> IDP + ADP | cytosol | - | adk | -
Nucleoside triphosphate pyrophosphorylase (itp) | H2O + ITP => Diphosphate + H+ + IMP | cytosol | 3.6.1.-, 3.6.1.8, 3.6.1.9 | rdgB | -
nucleoside-triphosphatase (ITP) | H2O + ITP => Phosphate + IDP + H+ | cytosol | 3.6.1, 3.6.1.5 | rsgA or yjjX | -
GTP amine hydrolysis (spontaneous) | H2O + GTP + H+ => Ammonium + XTP | cytosol | - | none (spontaneous) | -
Nucleoside triphosphate pyrophosphorylase (xtp) | H2O + XTP => Xanthosine 5'-phosphate + Diphosphate + H+ | cytosol | 3.6.1.-, 3.6.1.66 | rdgB | -
nucleoside-triphosphatase (XTP) | XTP + H2O => Phosphate + H+ + XDP | cytosol | 3.6.1 | yjjX | -
5'-nucleotidase (XMP) | H2O + Xanthosine 5'-phosphate => Phosphate + Xanthosine | periplasm | 3.1.3.5 | aphA or ushA | -
5'-nucleotidase (dUMP) | H2O + dUMP => Phosphate + Deoxyuridine | periplasm | 3.1.3.5, 3.1.3.89 | ushA or aphA | -
5'-nucleotidase (UMP) | H2O + UMP => Phosphate + Uridine | periplasm | 3.1.3.5 | aphA or ushA or phoA | -
5'-nucleotidase (dCMP) | H2O + dCMP => Phosphate + Deoxycytidine | periplasm | 3.1.3.5, 3.1.3.89 | ushA or aphA | -
5'-nucleotidase (CMP) | H2O + CMP => Phosphate + Cytidine | periplasm | 3.1.3.5, 3.1.3.91 | ushA or aphA or phoA | -
5'-nucleotidase (dTMP) | dTMP + H2O => Phosphate + Thymidine | periplasm | 3.1.3.35, 3.1.3.5, 3.1.3.89 | aphA or ushA | -
5'-nucleotidase (dAMP) | H2O + dAMP => dad__2 + Phosphate | periplasm | 3.1.3.5, 3.1.3.89 | ushA or aphA | -
5'-nucleotidase (AMP) | H2O + AMP => Phosphate + Adenosine | periplasm | 3.1.3.5 | ushA or aphA or phoA | -
5'-nucleotidase (GMP) | GMP + H2O => Phosphate + Guanosine | periplasm | 3.1.3.5 | ushA or aphA or phoA | -
5'-nucleotidase (dIMP) (periplasm) | dIMP + H2O => Phosphate + Deoxyinosine | periplasm | - | ushA or aphA | -
2',3'-cyclic-nucleotide phosphodiesterase (AMP) (periplasm) | H2O + 2',3'-Cyclic AMP => 3'-AMP + H+ | periplasm | 3.1.4.16 | cpdB | -
3'-nucleotidase (AMP) (periplasm) | 3'-AMP + H2O => Phosphate + Adenosine | periplasm | 3.1.3.6 | cpdB or phoA | -
ribonucleoside-diphosphate reductase (GDP) | GDP + Reduced thioredoxin => Oxidized thioredoxin + dGDP + H2O | cytosol | 1.17.4.1 | (trxA and (nrdA and nrdB)) or (trxC and (nrdA and nrdB)) | -
5'-nucleotidase (IMP) | H2O + IMP => Phosphate + Inosine | periplasm | 3.1.3.5, 3.1.3.99 | ushA or aphA | -
nucleoside-triphosphatase (ATP) | H2O + ATP => Phosphate + H+ + ADP | cytosol | 3.6.1.15, 3.6.1.3, 3.6.1.5 | hscC or rsgA | -
diguanylate cyclase | 2 GTP => 2 Diphosphate + cyclic diguanosine monophosphate | cytosol | - | dgcM or dgcP or dgcZ or dgcT or dosC | -
linear diguanylate phosphodiesterase | 5'-Phosphoguanylyl(3'->5')guanosine + H2O => 2 GMP + H+ | cytosol | - | pdeR | -
ribonucleoside-triphosphate reductase (ATP) (flavodoxin) | ATP + 2 Flavodoxin reduced + 2 H+ => H2O + 2 flavodoxin semi oxidized + dATP | cytosol | - | (fpr and fldA and nrdD and nrdG) or (fpr and fldB and nrdD and nrdG) or (fldA and nrdD) or (fldB and nrdD) | -
ribonucleoside-triphosphate reductase (GTP) (flavodoxin) | 2 Flavodoxin reduced + GTP + 2 H+ => H2O + 2 flavodoxin semi oxidized + dGTP | cytosol | - | (fpr and fldB and nrdD and nrdG) or (fldB and nrdD) or (fpr and fldA and nrdD and nrdG) or (fldA and nrdD) | -
Ap4A synthetase | H+ + 2 ATP => P1,P4-Bis(5'-adenosyl) tetraphosphate + Diphosphate | cytosol | 2.7.7 | lysU | -
Ap4A hydrolase | P1,P4-Bis(5'-adenosyl) tetraphosphate + H2O => 2 H+ + 2 ADP | cytosol | 3.6.1.41 | apaH | -
Pyruvate Kinase (Anaerobic, UTP forming) | Phosphoenolpyruvate + UDP + H+ => UTP + Pyruvate | cytosol | 2.7.1.40 | pykA | -
Pyruvate Kinase (Anaerobic, GTP forming) | Phosphoenolpyruvate + GDP + H+ => GTP + Pyruvate | cytosol | 2.7.1.40 | pykA | -

Genes: deoA, udk, gpt, hpt, adk, ndk, udp, deoD, nudJ, yibQ, mutT, mazG, dgt, xapA, trxC, nrdA, nrdB, trxA, thyA, tdk, gsk, umpG, yjjG, umpH, yfbR, yfdR, yrfG, apt, apaH, cmk, gmk, guaD, tmk, amn, pyrH, upp, add, adeD, nudE, nudF, nadD, nudG, nudI, ycaO, yhdE, cdd, dcd, codA, cyaA, rsgA, yjiA, hypB, argK, yeiR, selB, hflX, appA, aphA, ushA, rihC, grxA, nrdE, nrdF, grxC, grxB, grxD, cpdB, rdgB, phoA, nudB, xdhA, xdhB, xdhC, dut, dosP, cpdA, hscC, yjjX, preA, preT, dgcM, dgcP, dgcZ, dgcT, dosC, pdeR, rutD, rutE, ydfG, rutB, rutC, rutF, rutA, fpr, fldA, nrdD, nrdG, fldB, lysU, pykA

Subsystem: Nucleotide Salvage Pathway